One subsystem of AGORA2 Salmonella enterica subsp enterica serovar Kentucky str CDC 191, a genome-scale metabolic model of Salmonella enterica subsp enterica serovar Kentucky str CDC 191, version 2.01: 417 reactions (part 1 of 2).

1. (S)-propane-1,2-diol diffusion extracellular to periplasm
   (S)-propane-1,2-diol [extracellular space] ⇌ (S)-propane-1,2-diol [periplasm]

2. S-Propane-1,2-diol facilitated transport, periplasmatic
   (S)-propane-1,2-diol [periplasm] ⇌ (S)-propane-1,2-diol [cytosol]

3. 1,5-Diaminopentane diffusion extracellular to periplasm
   1,5-Diaminopentane [extracellular space] ⇌ 1,5-Diaminopentane [periplasm]

4. Lysine/Cadaverine antiporter, periplasmatic
   1,5-Diaminopentane [cytosol] + H+ [periplasm] + L-lysine [periplasm] ⇌ 1,5-Diaminopentane [periplasm] + H+ [cytosol] + L-lysine [cytosol]

5. L-lysine reversible transport via proton symport, periplasmatic
   H+ [periplasm] + L-lysine [periplasm] ⇌ H+ [cytosol] + L-lysine [cytosol]

6. L-lysine transport out via proton antiport (cytoplasm to extracellular), periplasmatic
   H+ [periplasm] + L-lysine [cytosol] → H+ [cytosol] + L-lysine [periplasm]

7. L-lysine diffusion extracellular to periplasm
   L-lysine [extracellular space] ⇌ L-lysine [periplasm]

8. L-lysine transport via ABC system, periplasmatic, EC 3.6.3.21
   ATP [cytosol] + H2O [cytosol] + L-lysine [periplasm] → ADP [cytosol] + H+ [cytosol] + L-lysine [cytosol] + phosphate [cytosol]

9. 1,5-Diaminopentane (cadaverine) export, periplasmatic
   1,5-Diaminopentane [cytosol] → 1,5-Diaminopentane [periplasm]

10. meso-2,6-Diaminoheptanedioate diffusion extracellular to periplasm
   meso-2,6-Diaminoheptanedioate [extracellular space] ⇌ meso-2,6-Diaminoheptanedioate [periplasm]

11. meso-2,6-Diaminoheptanedioate transport via proton symport, reversible, periplasmatic
   meso-2,6-Diaminoheptanedioate [periplasm] + H+ [periplasm] ⇌ meso-2,6-Diaminoheptanedioate [cytosol] + H+ [cytosol]

12. 2-Dehydro-3-deoxy-D-gluconate diffusion extracellular to periplasm
   2-Dehydro-3-deoxy-D-gluconate [extracellular space] ⇌ 2-Dehydro-3-deoxy-D-gluconate [periplasm]

13. 2-dehydro-3-deoxy-D-gluconate transport via proton symport, reversible, periplasmatic
   2-Dehydro-3-deoxy-D-gluconate [periplasm] + H+ [periplasm] ⇌ 2-Dehydro-3-deoxy-D-gluconate [cytosol] + H+ [cytosol]

14. (3,4-dihydroxyphenyl)acetate diffusion extracellular to periplasm
   (3,4-dihydroxyphenyl)acetate [extracellular space] ⇌ (3,4-dihydroxyphenyl)acetate [periplasm]

15. (3,4-dihydroxyphenyl)acetate transport in via proton symport reversible, periplasmatic
   (3,4-dihydroxyphenyl)acetate [periplasm] + H+ [periplasm] ⇌ (3,4-dihydroxyphenyl)acetate [cytosol] + H+ [cytosol]

16. 3-Hydroxyphenylacetate diffusion extracellular to periplasm
   3-Hydroxyphenylacetate [extracellular space] ⇌ 3-Hydroxyphenylacetate [periplasm]

17. 3-Hydroxyphenylacetate transport in via proton symport reversible, periplasmatic
   3-Hydroxyphenylacetate [periplasm] + H+ [periplasm] ⇌ 3-Hydroxyphenylacetate [cytosol] + H+ [cytosol]

18. 4-Aminobutanoate diffusion extracellular to periplasm
   4-Aminobutanoate [extracellular space] ⇌ 4-Aminobutanoate [periplasm]

19. Transport of 4-Aminobutyrate  via Proton Symport, Reversible, periplasmatic
   4-Aminobutanoate [periplasm] + H+ [periplasm] ⇌ 4-Aminobutanoate [cytosol] + H+ [cytosol]

20. 4-Aminobenzoate diffusion extracellular to periplasm
   4-Aminobenzoate [extracellular space] ⇌ 4-Aminobenzoate [periplasm]

21. 5-aminosalicylic acid (Mesalamine) diffusion extracellular to periplasm
   5-Aminosalicylic Acid (Mesalamine) [extracellular space] ⇌ 5-Aminosalicylic Acid (Mesalamine) [periplasm]

22. 5-aminosalicylic acid permease, periplasmatic
   5-Aminosalicylic Acid (Mesalamine) [periplasm] ⇌ 5-Aminosalicylic Acid (Mesalamine) [cytosol]

23. 5-Fluorouracil diffusion extracellular to periplasm
   5-Fluorouracil [extracellular space] ⇌ 5-Fluorouracil [periplasm]

24. 5-Fluorouracil transport via Faciliated Diffusion, periplasmatic
   5-Fluorouracil [periplasm] ⇌ 5-Fluorouracil [cytosol]

25. 7-Aminoclonazepam diffusion extracellular to periplasm
   7-Aminoclonazepam [extracellular space] ⇌ 7-Aminoclonazepam [periplasm]

26. N-Acetyl-5-Aminosalicylic Acid permease, periplasmatic
   N-Acetyl-5-Aminosalicylic Acid [cytosol] ⇌ N-Acetyl-5-Aminosalicylic Acid [periplasm]

27. N-Acetyl-5-Aminosalicylic Acid diffusion extracellular to periplasm
   N-Acetyl-5-Aminosalicylic Acid [extracellular space] ⇌ N-Acetyl-5-Aminosalicylic Acid [periplasm]

28. acetaldehyde diffusion extracellular to periplasm
   Acetaldehyde [extracellular space] ⇌ Acetaldehyde [periplasm]

29. Acetaldehyde Reversible Transport, periplasmatic
   Acetaldehyde [periplasm] ⇌ Acetaldehyde [cytosol]

30. N-acetyl-D-glucosamine diffusion extracellular to periplasm
   N-acetyl-D-glucosamine [extracellular space] ⇌ N-acetyl-D-glucosamine [periplasm]

31. N-acetylglucosamine transport via proton symport irreversible, periplasmatic
   N-acetyl-D-glucosamine [periplasm] + H+ [periplasm] → N-acetyl-D-glucosamine [cytosol] + H+ [cytosol]

32. N-Acetyl-D-glucosamine transport via PEP:Pyr PTS, periplasmatic
   N-acetyl-D-glucosamine [periplasm] + Phosphoenolpyruvate [cytosol] → N-acetyl-D-glucosamine 6-phosphate(2-) [cytosol] + Pyruvate [cytosol]

33. Transport of Pyruvate Reversible via Proton Symport, periplasmatic
   H+ [periplasm] + Pyruvate [periplasm] ⇌ H+ [cytosol] + Pyruvate [cytosol]

34. N-Acetylisoniazid permease, periplasmatic
   N-Acetylisoniazid [cytosol] ⇌ N-Acetylisoniazid [periplasm]

35. N-Acetylisoniazid diffusion extracellular to periplasm
   N-Acetylisoniazid [extracellular space] ⇌ N-Acetylisoniazid [periplasm]

36. N-acetylneuraminate diffusion extracellular to periplasm
   N-acetylneuraminate [extracellular space] ⇌ N-acetylneuraminate [periplasm]

37. N-acetylneuraminic acid uptake via ABC transporter, periplasmatic
   N-acetylneuraminate [periplasm] + ATP [cytosol] + H2O [cytosol] → N-acetylneuraminate [cytosol] + ADP [cytosol] + H+ [cytosol] + phosphate [cytosol]

38. acetate diffusion extracellular to periplasm
   Acetate [extracellular space] ⇌ Acetate [periplasm]

39. acetate transporter, periplasmatic
   Acetate [periplasm] ⇌ Acetate [cytosol]

40. Adenine diffusion extracellular to periplasm
   Adenine [extracellular space] ⇌ Adenine [periplasm]

41. Adenosine diffusion extracellular to periplasm
   Adenosine [extracellular space] ⇌ Adenosine [periplasm]

42. Adenosine Transport Cnt3, periplasmatic
   Adenosine [periplasm] + H+ [periplasm] ⇌ Adenosine [cytosol] + H+ [cytosol]

43. Adenosylcobalamin diffusion extracellular to periplasm
   Adenosylcobalamin [extracellular space] ⇌ Adenosylcobalamin [periplasm]

44. Adenosylcobalamin transport via ABC system, periplasmatic
   Adenosylcobalamin [periplasm] + ATP [cytosol] + H2O [cytosol] → Adenosylcobalamin [cytosol] + ADP [cytosol] + H+ [cytosol] + phosphate [cytosol]

45. Release of B12 by SIMPle Diffusion, periplasmatic
   Adenosylcobalamin [cytosol] → Adenosylcobalamin [periplasm]

46. 2-Oxoglutarate diffusion extracellular to periplasm
   2-Oxoglutarate [extracellular space] ⇌ 2-Oxoglutarate [periplasm]

47. 2-oxoglutarate reversible transport via symport, periplasmatic
   2-Oxoglutarate [periplasm] + H+ [periplasm] ⇌ 2-Oxoglutarate [cytosol] + H+ [cytosol]

48. L-alanyl-L-aspartate diffusion extracellular to periplasm
   L-alanyl-L-aspartate [extracellular space] ⇌ L-alanyl-L-aspartate [periplasm]

49. L-alanyl-L-aspartate transport via ABC system, periplasmatic
   L-alanyl-L-aspartate [periplasm] + ATP [cytosol] + H2O [cytosol] → ADP [cytosol] + L-alanyl-L-aspartate [cytosol] + H+ [cytosol] + phosphate [cytosol]

50. L-alanyl-L-glutamine diffusion extracellular to periplasm
   L-alanyl-L-glutamine [extracellular space] ⇌ L-alanyl-L-glutamine [periplasm]

51. L-alanyl-L-glutamine transport via ABC system, periplasmatic
   L-alanyl-L-glutamine [periplasm] + ATP [cytosol] + H2O [cytosol] → ADP [cytosol] + L-alanyl-L-glutamine [cytosol] + H+ [cytosol] + phosphate [cytosol]

52. L-alanyl-L-glutamate diffusion extracellular to periplasm
   L-alanyl-L-glutamate [extracellular space] ⇌ L-alanyl-L-glutamate [periplasm]

53. L-alanyl-L-glutamate transport via ABC system, periplasmatic
   L-alanyl-L-glutamate [periplasm] + ATP [cytosol] + H2O [cytosol] → ADP [cytosol] + L-alanyl-L-glutamate [cytosol] + H+ [cytosol] + phosphate [cytosol]

54. L-alanylglycine diffusion extracellular to periplasm
   L-alanylglycine [extracellular space] ⇌ L-alanylglycine [periplasm]

55. L-alanylglycine transport via ABC system, periplasmatic
   L-alanylglycine [periplasm] + ATP [cytosol] + H2O [cytosol] → ADP [cytosol] + L-alanylglycine [cytosol] + H+ [cytosol] + phosphate [cytosol]

56. L-alanyl-L-histidine diffusion extracellular to periplasm
   L-alanyl-L-histidine [extracellular space] ⇌ L-alanyl-L-histidine [periplasm]

57. L-alanyl-L-histidine transport via ABC system, periplasmatic
   L-alanyl-L-histidine [periplasm] + ATP [cytosol] + H2O [cytosol] → ADP [cytosol] + L-alanyl-L-histidine [cytosol] + H+ [cytosol] + phosphate [cytosol]

58. L-alanyl-L-leucine diffusion extracellular to periplasm
   L-alanyl-L-leucine [extracellular space] ⇌ L-alanyl-L-leucine [periplasm]

59. L-alanyl-L-leucine transport via ABC system, periplasmatic
   L-alanyl-L-leucine [periplasm] + ATP [cytosol] + H2O [cytosol] → ADP [cytosol] + L-alanyl-L-leucine [cytosol] + H+ [cytosol] + phosphate [cytosol]

60. L-alanyl-L-threonine diffusion extracellular to periplasm
   L-alanyl-L-threonine [extracellular space] ⇌ L-alanyl-L-threonine [periplasm]

61. L-alanyl-L-threonine transport via ABC system, periplasmatic
   L-alanyl-L-threonine [periplasm] + ATP [cytosol] + H2O [cytosol] → ADP [cytosol] + L-alanyl-L-threonine [cytosol] + H+ [cytosol] + phosphate [cytosol]

62. D-alanine diffusion extracellular to periplasm
   D-alanine [extracellular space] ⇌ D-alanine [periplasm]

63. D-Alanine Transport via Proton Symport, periplasmatic
   D-alanine [periplasm] + H+ [periplasm] ⇌ D-alanine [cytosol] + H+ [cytosol]

64. L-alanine diffusion extracellular to periplasm
   L-alanine [extracellular space] ⇌ L-alanine [periplasm]

65. L-Alanine Reversible Transport via Proton Symport, periplasmatic
   L-alanine [periplasm] + H+ [periplasm] ⇌ L-alanine [cytosol] + H+ [cytosol]

66. Allantoin diffusion extracellular to periplasm
   Allantoin [extracellular space] ⇌ Allantoin [periplasm]

67. Allatoin transport in via proton symport, periplasmatic
   Allantoin [periplasm] + H+ [periplasm] ⇌ Allantoin [cytosol] + H+ [cytosol]

68. 7-Amino Nitrozepam diffusion extracellular to periplasm
   7-Amino Nitrozepam [extracellular space] ⇌ 7-Amino Nitrozepam [periplasm]

69. Arabinotriose diffusion extracellular to periplasm
   Arabinotriose [extracellular space] ⇌ Arabinotriose [periplasm]

70. L-arabinose diffusion extracellular to periplasm
   L-arabinose [extracellular space] ⇌ L-arabinose [periplasm]

71. L-arabinose transport via ABC system, periplasmatic, EC 3.6.3.17
   L-arabinose [periplasm] + ATP [cytosol] + H2O [cytosol] → ADP [cytosol] + L-arabinose [cytosol] + H+ [cytosol] + phosphate [cytosol]

72. Arbutin diffusion extracellular to periplasm
   Arbutin [extracellular space] ⇌ Arbutin [periplasm]

73. arbutin transport via PEP:Pyr PTS, periplasmatic
   Arbutin [periplasm] + Phosphoenolpyruvate [cytosol] → Arbutin 6-phosphate [cytosol] + Pyruvate [cytosol]

74. L-arginine diffusion extracellular to periplasm
   L-arginine [extracellular space] ⇌ L-arginine [periplasm]

75. L-arginine transport via ABC system, periplasmatic, EC 3.6.3.21
   L-arginine [periplasm] + ATP [cytosol] + H2O [cytosol] → ADP [cytosol] + L-arginine [cytosol] + H+ [cytosol] + phosphate [cytosol]

76. Y+Lat2 Utilized Transport, periplasmatic
   L-arginine [periplasm] + Ornithine [cytosol] ⇌ L-arginine [cytosol] + Ornithine [periplasm]

77. ornithine transport via ABC system, periplasmatic, EC 3.6.3.21
   ATP [cytosol] + H2O [cytosol] + Ornithine [periplasm] → ADP [cytosol] + H+ [cytosol] + Ornithine [cytosol] + phosphate [cytosol]

78. orntithine reversible transport in via proton symport, periplasmatic
   H+ [periplasm] + Ornithine [periplasm] ⇌ H+ [cytosol] + Ornithine [cytosol]

79. putrescine/ornithine antiporter, periplasmatic
   Ornithine [cytosol] + Putrescine [periplasm] ⇌ Ornithine [periplasm] + Putrescine [cytosol]

80. Ornithine diffusion extracellular to periplasm
   Ornithine [extracellular space] ⇌ Ornithine [periplasm]

81. L-aspartate diffusion extracellular to periplasm
   L-aspartate [extracellular space] ⇌ L-aspartate [periplasm]

82. L-aspartate transport via ABC system, periplasmatic, EC 3.6.3.21
   L-aspartate [periplasm] + ATP [cytosol] + H2O [cytosol] → ADP [cytosol] + L-aspartate [cytosol] + H+ [cytosol] + phosphate [cytosol]

83. Aspartate transport via proton symport (2 H) irreversible, periplasmatic
   L-aspartate [periplasm] + 2 H+ [periplasm] → L-aspartate [cytosol] + 2 H+ [cytosol]

84. L-asparate transport via proton symport (3 H), periplasmatic
   L-aspartate [periplasm] + 3 H+ [periplasm] → L-aspartate [cytosol] + 3 H+ [cytosol]

85. Benzamide transport via proton symport, periplasm
   Benzamide [periplasm] + H+ [periplasm] ⇌ Benzamide [cytosol] + H+ [cytosol]

86. beta-glucuronidase reaction product export Benzoate, periplasmatic
   benzoate [cytosol] → benzoate [periplasm]

87. benzoate diffusion extracellular to periplasm
   benzoate [extracellular space] ⇌ benzoate [periplasm]

88. chenodeoxycholate diffusion extracellular to periplasm
   chenodeoxycholate [extracellular space] ⇌ chenodeoxycholate [periplasm]

89. calcium(2+) diffusion extracellular to periplasm, EC 3.6.3.8
   calcium(2+) [extracellular space] ⇌ calcium(2+) [periplasm]

90. Calcium transport via proton antiport, irreversible, periplasmatic
   calcium(2+) [periplasm] + H+ [cytosol] → calcium(2+) [cytosol] + H+ [periplasm]

91. Cob(I)alamin diffusion extracellular to periplasm
   Cob(I)alamin [extracellular space] ⇌ Cob(I)alamin [periplasm]

92. Cob(1)alamin transport via ABC system, periplasmatic, EC 3.6.3.33
   ATP [cytosol] + Cob(I)alamin [periplasm] + H2O [cytosol] → ADP [cytosol] + Cob(I)alamin [cytosol] + H+ [cytosol] + phosphate [cytosol]

93. Cobalamin secretion, periplasmatic
   Cob(I)alamin [cytosol] → Cob(I)alamin [periplasm]

94. Cob(II)alamin diffusion extracellular to periplasm
   Cob(II)alamin [extracellular space] ⇌ Cob(II)alamin [periplasm]

95. Cob(II)alamin transport via ABC system, periplasmatic
   ATP [cytosol] + Cob(II)alamin [periplasm] + H2O [cytosol] → ADP [cytosol] + Cob(II)alamin [cytosol] + H+ [cytosol] + phosphate [cytosol]

96. cadmium transport out via ABC system, periplasmatic
   ATP [cytosol] + Cadmium [cytosol] + H2O [cytosol] → ADP [cytosol] + Cadmium [periplasm] + H+ [cytosol] + phosphate [cytosol]

97. Cadmium diffusion extracellular to periplasm
   Cadmium [extracellular space] ⇌ Cadmium [periplasm]

98. L-cysteinylglycine diffusion extracellular to periplasm
   L-cysteinylglycine [extracellular space] ⇌ L-cysteinylglycine [periplasm]

99. L-cysteinylglycine transport via ABC system, periplasmatic
   ATP [cytosol] + L-cysteinylglycine [periplasm] + H2O [cytosol] → ADP [cytosol] + L-cysteinylglycine [cytosol] + H+ [cytosol] + phosphate [cytosol]

100. Chloramphenicol diffusion extracellular to periplasm
   Chloramphenicol [extracellular space] ⇌ Chloramphenicol [periplasm]

101. Cholate diffusion extracellular to periplasm
   Cholate [extracellular space] ⇌ Cholate [periplasm]

102. Citrate diffusion extracellular to periplasm
   Citrate [extracellular space] ⇌ Citrate [periplasm]

103. citrate transport in via proton symport, periplasmatic
   Citrate [periplasm] + H+ [periplasm] → Citrate [cytosol] + H+ [cytosol]

104. Citrate transport via succinate antiport, periplasmatic
   Citrate [periplasm] + Succinate [cytosol] ⇌ Citrate [cytosol] + Succinate [periplasm]

105. succinate transport via proton symport (2 H), periplasmatic
   2 H+ [periplasm] + Succinate [periplasm] → 2 H+ [cytosol] + Succinate [cytosol]

106. Succinate transport via diffusion, periplasmatic
   Succinate [cytosol] ⇌ Succinate [periplasm]

107. Succintate transport via proton symport (3 H), periplasmatic
   3 H+ [periplasm] + Succinate [periplasm] → 3 H+ [cytosol] + Succinate [cytosol]

108. Succinate diffusion extracellular to periplasm
   Succinate [extracellular space] ⇌ Succinate [periplasm]

109. Chloride diffusion extracellular to periplasm
   Chloride [extracellular space] ⇌ Chloride [periplasm]

110. Major Facilitator(MFS) TCDB:2.A.1.14.6, periplasmatic
   Chloride [periplasm] ⇌ Chloride [cytosol]

111. carbon dioxide diffusion extracellular to periplasm
   CO2 [extracellular space] ⇌ CO2 [periplasm]

112. CO2 Transporter via Diffusion, periplasmatic
   CO2 [periplasm] ⇌ CO2 [cytosol]

113. Co2+ diffusion extracellular to periplasm
   Co2+ [extracellular space] ⇌ Co2+ [periplasm]

114. cobalt transport in/out via permease (no H+), periplasmatic
   Co2+ [cytosol] ⇌ Co2+ [periplasm]

115. L-Carnitine diffusion extracellular to periplasm
   L-Carnitine [extracellular space] ⇌ L-Carnitine [periplasm]

116. Carnitine/butyrobetaine antiporter, periplasmatic
   L-Carnitine [periplasm] + gamma-butyrobetaine [cytosol] ⇌ L-Carnitine [cytosol] + gamma-butyrobetaine [periplasm]

117. gamma-butyrobetaine diffusion extracellular to periplasm
   gamma-butyrobetaine [extracellular space] ⇌ gamma-butyrobetaine [periplasm]

118. cytosine diffusion extracellular to periplasm
   cytosine [extracellular space] ⇌ cytosine [periplasm]

119. cytosine transport in via proton symport, periplasmatic
   cytosine [periplasm] + H+ [periplasm] → cytosine [cytosol] + H+ [cytosol]

120. crotonobetaine diffusion extracellular to periplasm
   crotonobetaine [extracellular space] ⇌ crotonobetaine [periplasm]

121. Crotonobetaine transport, periplasmatic
   crotonobetaine [cytosol] → crotonobetaine [periplasm]

122. Cu2+ diffusion extracellular to periplasm
   Cu2+ [extracellular space] ⇌ Cu2+ [periplasm]

123. Copper transport via ABC system, periplasmatic
   ATP [cytosol] + Cu2+ [periplasm] + H2O [cytosol] → ADP [cytosol] + Cu2+ [cytosol] + H+ [cytosol] + phosphate [cytosol]

124. Copper export via ATPase, periplasmatic
   ATP [cytosol] + Cu2+ [cytosol] + H2O [cytosol] → ADP [cytosol] + Cu2+ [periplasm] + H+ [cytosol] + phosphate [cytosol]

125. L-cysteine diffusion extracellular to periplasm
   L-cysteine [extracellular space] ⇌ L-cysteine [periplasm]

126. L-cysteine reversible transport via proton symport, periplasmatic
   L-cysteine [periplasm] + H+ [periplasm] ⇌ L-cysteine [cytosol] + H+ [cytosol]

127. Cytidine diffusion extracellular to periplasm
   Cytidine [extracellular space] ⇌ Cytidine [periplasm]

128. Cytidine Transport in via Proton Symport, Reversible, periplasmatic
   Cytidine [periplasm] + H+ [periplasm] ⇌ Cytidine [cytosol] + H+ [cytosol]

129. Clonazepam diffusion extracellular to periplasm
   Clonazepam [extracellular space] ⇌ Clonazepam [periplasm]

130. 2-deoxyadenosine diffusion extracellular to periplasm
   2-deoxyadenosine [extracellular space] ⇌ 2-deoxyadenosine [periplasm]

131. deoxyadenosine transport in via proton symport reversible, periplasmatic
   2-deoxyadenosine [periplasm] + H+ [periplasm] ⇌ 2-deoxyadenosine [cytosol] + H+ [cytosol]

132. deoxycholic acid diffusion extracellular to periplasm
   deoxycholic acid [extracellular space] ⇌ deoxycholic acid [periplasm]

133. Deoxycytidine diffusion extracellular to periplasm
   Deoxycytidine [extracellular space] ⇌ Deoxycytidine [periplasm]

134. deoxycytidine transport in via proton symport reversible, periplasmatic
   Deoxycytidine [periplasm] + H+ [periplasm] ⇌ Deoxycytidine [cytosol] + H+ [cytosol]

135. Gemcitabine diffusion extracellular to periplasm
   Gemcitabine [extracellular space] ⇌ Gemcitabine [periplasm]

136. Cytidine Deaminase (Gemcitabine), periplasmatic
   Gemcitabine + H2O + H+ → 2,2-Difluorodeoxyuridine + Ammonium  (periplasm)

137. 2,2-Difluorodeoxyuridine diffusion extracellular to periplasm
   2,2-Difluorodeoxyuridine [extracellular space] ⇌ 2,2-Difluorodeoxyuridine [periplasm]

138. glycochenodeoxycholate diffusion extracellular to periplasm
   glycochenodeoxycholate [extracellular space] ⇌ glycochenodeoxycholate [periplasm]

139. Deoxyguanosine diffusion extracellular to periplasm
   Deoxyguanosine [extracellular space] ⇌ Deoxyguanosine [periplasm]

140. deoxyguanosine transport in via proton symport, periplasmatic
   Deoxyguanosine [periplasm] + H+ [periplasm] → Deoxyguanosine [cytosol] + H+ [cytosol]

141. Deoxyinosine diffusion extracellular to periplasm
   Deoxyinosine [extracellular space] ⇌ Deoxyinosine [periplasm]

142. deoxyinosine transport in via proton symport, periplasmatic
   Deoxyinosine [periplasm] + H+ [periplasm] → Deoxyinosine [cytosol] + H+ [cytosol]

143. 2-deoxy-D-ribose diffusion extracellular to periplasm
   2-deoxy-D-ribose [extracellular space] ⇌ 2-deoxy-D-ribose [periplasm]

144. Deoxyribose transport via ABC system, periplasmatic
   ATP [cytosol] + 2-deoxy-D-ribose [periplasm] + H2O [cytosol] → ADP [cytosol] + 2-deoxy-D-ribose [cytosol] + H+ [cytosol] + phosphate [cytosol]

145. Deoxyuridine diffusion extracellular to periplasm
   Deoxyuridine [extracellular space] ⇌ Deoxyuridine [periplasm]

146. deoxyuridine transport in via proton symport, periplasmatic
   Deoxyuridine [periplasm] + H+ [periplasm] → Deoxyuridine [cytosol] + H+ [cytosol]

147. etha[c] diffusion extracellular to periplasm
   Ethanolamine [extracellular space] ⇌ Ethanolamine [periplasm]

148. Ethanolamine transport in via proton symport, periplasmatic
   Ethanolamine [periplasm] + H+ [periplasm] → Ethanolamine [cytosol] + H+ [cytosol]

149. ethanol diffusion extracellular to periplasm
   Ethanol [extracellular space] ⇌ Ethanol [periplasm]

150. ethanol reversible transport via proton symport, periplasmatic
   Ethanol [periplasm] + H+ [periplasm] ⇌ Ethanol [cytosol] + H+ [cytosol]

151. 5-Fluorocytosine diffusion extracellular to periplasm
   5-Fluorocytosine [extracellular space] ⇌ 5-Fluorocytosine [periplasm]

152. 5-fluorocytosine transport via Faciliated Diffusion, periplasmatic
   5-Fluorocytosine [periplasm] ⇌ 5-Fluorocytosine [cytosol]

153. Fe2+ diffusion extracellular to periplasm
   Fe2+ [extracellular space] ⇌ Fe2+ [periplasm]

154. iron (II) transport via ABC system, periplasmatic
   ATP [cytosol] + Fe2+ [periplasm] + H2O [cytosol] → ADP [cytosol] + Fe2+ [cytosol] + H+ [cytosol] + phosphate [cytosol]

155. Fe3+ diffusion extracellular to periplasm
   Fe3+ [extracellular space] ⇌ Fe3+ [periplasm]

156. iron (III) transport via ABC system, periplasmatic, EC 3.6.3.30
   ATP [cytosol] + Fe3+ [periplasm] + H2O [cytosol] → ADP [cytosol] + Fe3+ [cytosol] + H+ [cytosol] + phosphate [cytosol]

157. Ferrichrome diffusion extracellular to periplasm
   Ferrichrome [extracellular space] ⇌ Ferrichrome [periplasm]

158. Ferrichrome transport via ABC module, periplasmatic, EC 3.6.3.34
   ATP [cytosol] + Ferrichrome [periplasm] + H2O [cytosol] → ADP [cytosol] + Ferrichrome [cytosol] + H+ [cytosol] + phosphate [cytosol]

159. Folate diffusion extracellular to periplasm
   Folate [extracellular space] ⇌ Folate [periplasm]

160. FOLt, periplasmatic
   Folate [periplasm] + H+ [periplasm] ⇌ Folate [cytosol] + H+ [cytosol]

161. Formate diffusion extracellular to periplasm
   Formate [extracellular space] ⇌ Formate [periplasm]

162. formate transport in via proton symport, periplasmatic
   Formate [periplasm] + H+ [periplasm] ⇌ Formate [cytosol] + H+ [cytosol]

163. D-Fructose diffusion extracellular to periplasm
   D-Fructose [extracellular space] ⇌ D-Fructose [periplasm]

164. D-fructose transport via PEP:Pyr PTS, periplasmatic
   D-Fructose [periplasm] + Phosphoenolpyruvate [cytosol] → D-Fructose 1-phosphate [cytosol] + Pyruvate [cytosol]

165. L-Fucose 1-phosphate diffusion extracellular to periplasm
   L-Fucose 1-phosphate [extracellular space] ⇌ L-Fucose 1-phosphate [periplasm]

166. Fucose 1-phosphate transport via phosphate antiport, periplasmatic
   L-Fucose 1-phosphate [periplasm] + 2 phosphate [cytosol] ⇌ L-Fucose 1-phosphate [cytosol] + 2 phosphate [periplasm]

167. L-fucose diffusion extracellular to periplasm
   L-fucose [extracellular space] ⇌ L-fucose [periplasm]

168. L-fucose transport via proton symport (2 per proton), periplasmatic
   2 L-fucose [periplasm] + H+ [periplasm] ⇌ 2 L-fucose [cytosol] + H+ [cytosol]

169. Fumarate diffusion extracellular to periplasm
   Fumarate [extracellular space] ⇌ Fumarate [periplasm]

170. Fumarate transport via proton symport (2 H), periplasmatic
   Fumarate [periplasm] + 2 H+ [periplasm] → Fumarate [cytosol] + 2 H+ [cytosol]

171. fumarate reversible transport via symport, periplasmatic
   Fumarate [periplasm] + H+ [periplasm] ⇌ Fumarate [cytosol] + H+ [cytosol]

172. D-Glucose 6-phosphate diffusion extracellular to periplasm
   D-Glucose 6-phosphate [extracellular space] ⇌ D-Glucose 6-phosphate [periplasm]

173. Glucose-6-phosphate transport via phosphate antiport, periplasmatic
   D-Glucose 6-phosphate [periplasm] + 2 phosphate [cytosol] → D-Glucose 6-phosphate [cytosol] + 2 phosphate [periplasm]

174. D-Galactarate diffusion extracellular to periplasm
   D-Galactarate [extracellular space] ⇌ D-Galactarate [periplasm]

175. galactarate transport in via proton symport, periplasmatic
   D-Galactarate [periplasm] + H+ [periplasm] ⇌ D-Galactarate [cytosol] + H+ [cytosol]

176. galactitol diffusion extracellular to periplasm
   galactitol [extracellular space] ⇌ galactitol [periplasm]

177. Galactitol transport via PEP:Pyr PTS, periplasmatic
   galactitol [periplasm] + Phosphoenolpyruvate [cytosol] → Galactitol 1-phosphate [cytosol] + Pyruvate [cytosol]

178. galacturonate transport in via proton symport, periplasmatic
   D-Galacturonate [cytosol] + H+ [cytosol] ⇌ D-Galacturonate [periplasm] + H+ [periplasm]

179. D-Galacturonate diffusion extracellular to periplasm
   D-Galacturonate [extracellular space] ⇌ D-Galacturonate [periplasm]

180. D-Galactose diffusion extracellular to periplasm
   D-Galactose [extracellular space] ⇌ D-Galactose [periplasm]

181. D-galactose transport via ABC system, periplasmatic, EC 3.6.3.17
   ATP [cytosol] + D-Galactose [periplasm] + H2O [cytosol] → ADP [cytosol] + D-Galactose [cytosol] + H+ [cytosol] + phosphate [cytosol]

182. D-Galactose Transport via Proton Symport, periplasmatic
   D-Galactose [periplasm] + 2 H+ [periplasm] ⇌ D-Galactose [cytosol] + 2 H+ [cytosol]

183. D-Glucosamine diffusion extracellular to periplasm
   D-Glucosamine [extracellular space] ⇌ D-Glucosamine [periplasm]

184. D-glucosamine transport via PEP:Pyr PTS, periplasmatic
   D-Glucosamine [periplasm] + Phosphoenolpyruvate [cytosol] → D-Glucosamine 6-phosphate [cytosol] + Pyruvate [cytosol]

185. glucosamine transport (proton symport), periplasmatic
   D-Glucosamine [periplasm] + H+ [periplasm] ⇌ D-Glucosamine [cytosol] + H+ [cytosol]

186. gamma-butyrobetaine transport, periplasmatic
   gamma-butyrobetaine [cytosol] → gamma-butyrobetaine [periplasm]

187. glycolaldehyde diffusion extracellular to periplasm
   glycolaldehyde [extracellular space] ⇌ glycolaldehyde [periplasm]

188. Glycoaldehydye reversible transport, periplasmatic
   glycolaldehyde [periplasm] ⇌ glycolaldehyde [cytosol]

189. Glycocholate diffusion extracellular to periplasm
   glycocholate [extracellular space] ⇌ glycocholate [periplasm]

190. D-gluconate diffusion extracellular to periplasm
   D-gluconate [extracellular space] ⇌ D-gluconate [periplasm]

191. D-gluconate transport via proton symport, reversible, periplasmatic
   D-gluconate [periplasm] + H+ [periplasm] ⇌ D-gluconate [cytosol] + H+ [cytosol]

192. D-glucarate(2-) diffusion extracellular to periplasm
   D-glucarate(2-) [extracellular space] ⇌ D-glucarate(2-) [periplasm]

193. glucarate transport in via proton symport, periplasmatic
   D-glucarate(2-) [periplasm] + H+ [periplasm] ⇌ D-glucarate(2-) [cytosol] + H+ [cytosol]

194. D-glucuronate diffusion extracellular to periplasm
   D-glucuronate [extracellular space] ⇌ D-glucuronate [periplasm]

195. glucuronate transport in via proton symport, periplasmatic
   D-glucuronate [periplasm] + H+ [periplasm] ⇌ D-glucuronate [cytosol] + H+ [cytosol]

196. D-glucose diffusion extracellular to periplasm
   D-glucose [extracellular space] ⇌ D-glucose [periplasm]

197. D-glucose transport via ABC system, periplasmatic, EC 3.6.3.17
   ATP [cytosol] + D-glucose [periplasm] + H2O [cytosol] → ADP [cytosol] + D-glucose [cytosol] + H+ [cytosol] + phosphate [cytosol]

198. D-glucose transport via PEP:Pyr PTS, periplasmatic
   D-glucose [periplasm] + Phosphoenolpyruvate [cytosol] → D-Glucose 6-phosphate [cytosol] + Pyruvate [cytosol]

199. D-glucose transport in via proton symport, periplasmatic
   D-glucose [periplasm] + H+ [periplasm] → D-glucose [cytosol] + H+ [cytosol]

200. L-glutamine diffusion extracellular to periplasm
   L-glutamine [extracellular space] ⇌ L-glutamine [periplasm]

201. L-glutamine transport via ABC system, periplasmatic, EC 3.6.3.21
   ATP [cytosol] + L-glutamine [periplasm] + H2O [cytosol] → ADP [cytosol] + L-glutamine [cytosol] + H+ [cytosol] + phosphate [cytosol]

202. L-glutamate diffusion extracellular to periplasm
   L-glutamate [extracellular space] ⇌ L-glutamate [periplasm]

203. L-glutamate transport via ABC system, periplasmatic, EC 3.6.3.21
   ATP [cytosol] + L-glutamate [periplasm] + H2O [cytosol] → ADP [cytosol] + L-glutamate [cytosol] + H+ [cytosol] + phosphate [cytosol]

204. L-glutamate transport via proton symport, reversible, periplasmatic
   L-glutamate [periplasm] + H+ [periplasm] ⇌ L-glutamate [cytosol] + H+ [cytosol]

205. Major Facilitator (Mfs) Tcdb:2.A.18.6.3, periplasmatic
   L-glutamate [periplasm] + Sodium [periplasm] → L-glutamate [cytosol] + Sodium [cytosol]

206. Glycyl-L-asparagine diffusion extracellular to periplasm
   Glycyl-L-asparagine [extracellular space] ⇌ Glycyl-L-asparagine [periplasm]

207. Glycyl-L-asparagine transport via ABC system, periplasmatic
   ATP [cytosol] + Glycyl-L-asparagine [periplasm] + H2O [cytosol] → ADP [cytosol] + Glycyl-L-asparagine [cytosol] + H+ [cytosol] + phosphate [cytosol]

208. Glycyl-L-aspartate diffusion extracellular to periplasm
   Glycyl-L-aspartate [extracellular space] ⇌ Glycyl-L-aspartate [periplasm]

Subsystem: Transport, periplasmatic